Pathway: Glycine, serine and threonine metabolism - Candidate division SR1 bacterium Aalborg_AAW-1
KEGG pathway srg00260
Organism: Candidate division SR1 bacterium Aalborg_AAW-1 (Prokaryotes > Bacteria > Bacteria incertae sedis > unclassified Absconditabacteria)
Genes are placed on KEGG's reference pathway by orthology. The organism may not use every step.
Only part of this genome's gene assignments is listed here.
Class: Metabolism > Amino acid metabolism

[Reactions]
Glycine <=> L-Serine. 5,10-Methylenetetrahydrofolate + Glycine + H2O <=> Tetrahydrofolate + L-Serine (R00945, EC 2.1.2.1). Catalysed by glycine hydroxymethyltransferase: glyA (XF24_00596).
O-Phospho-L-serine => L-Serine. O-Phospho-L-serine + H2O <=> L-Serine + Orthophosphate (R00582, EC 3.1.3.3). Catalysed by phosphoserine phosphatase: pspB (XF24_00723).
2-Phospho-D-glycerate <=> 3-Phospho-D-glycerate (R01518, EC 5.4.2.12). Catalysed by 2,3-bisphosphoglycerate-independent phosphoglycerate mutase: gpmI (XF24_00462).
